One subsystem of Path2Models BMID000000140288, a genome-scale metabolic model of Mesorhizobium sp. (strain BNC1): 32 reactions and 40 genes.
The model assigns no subsystems; reactions are grouped by the KEGG pathway of their KEGG reaction, so a group may be only a fragment of its pathway. Arrows are two-way because the pipeline did not curate directions.

- H(+) + glycine + succinyl-CoA(5-) ⇌ CoA + CO(2) + 5-aminolevulinate in the intracellular. succinyl-CoA:glycine C-succinyltransferase (decarboxylating) (EC 2.3.1.37), encoded by Meso_0088.
- H(+) + 2 H2O + porphobilinogen(1-) ⇌ 2 5-aminolevulinate in the intracellular. 5-aminolevulinate hydro-lyase (adding 5-aminolevulinate and cyclizing; porphobilinogen-forming) (EC 4.2.1.24), encoded by Meso_1129 or MetaCyc_GI09_1147_MONOMER.
- 5-aminolevulinate ⇌ (S)-4-amino-5-oxopentanoic acid zwitterion in the intracellular. (S)-4-Amino-5-oxopentanoate 4,5-aminomutase (EC 5.4.3.8), encoded by MetaCyc_GI09_2625_MONOMER.
- H(+) + NADPH + L-glutamyl-tRNA(Glu) ⇌ (S)-4-amino-5-oxopentanoic acid zwitterion + NADP(+) + tRNA(Glu) in the intracellular. L-glutamate-semialdehyde: NADP+ oxidoreductase(L-glutamyl-tRNA(Glu)-forming) (EC 1.2.1.70), no gene assigned.
- H2O + NADP(+) + 131-hydroxy-magnesium-protoporphyrin IX 13-monomethyl ester ⇌ H(+) + dioxygen + NADPH + magnesium-protoporphyrin IX 13-monomethyl ester in the intracellular. magnesium-protoporphyrin-IX 13-monomethyl ester,NADPH:oxygen oxidoreductase (hydroxylating) (EC 1.14.13.81), no gene assigned.
- S-adenosyl-L-homocysteine + magnesium-protoporphyrin IX 13-monomethyl ester ⇌ S-adenosyl-L-methionine + Mg-protoporphyrin in the intracellular. S-adenosyl-L-methionine:magnesium-protoporphyrin-IX O-methyltransferase (EC 2.1.1.11), no gene assigned.
- 2 CO(2) + 2 5'-deoxyadenosine + protoporphyrinogen(2-) + 2 L-methionine zwitterion ⇌ 2 S-adenosyl-L-methionine + coproporphyrinogen III(4-) in the intracellular. coproporphyrinogen-III:S-adenosyl-L-methionine oxidoreductase(decarboxylating) (EC 1.3.99.22), encoded by Meso_4013 or Meso_4298 or Meso_2169 or MetaCyc_GI09_4080_MONOMER or MetaCyc_GI09_4370_MONOMER.
- H(+) + 2 S-adenosyl-L-homocysteine + dihydrosirohydrochlorin ⇌ 2 S-adenosyl-L-methionine + uroporphyrinogen III(8-) in the intracellular. S-adenosyl-L-methionine:uroporphyrin-III C-methyltransferase (EC 2.1.1.107), encoded by Meso_3989.
- 4 H(+) + uroporphyrinogen III(8-) ⇌ 4 CO(2) + coproporphyrinogen III(4-) in the intracellular. Uroporphyrinogen-III carboxy-lyase (EC 4.1.1.37), encoded by Meso_3476 or MetaCyc_GI09_3537_MONOMER.
- 2 H(+) + dioxygen + coproporphyrinogen III(4-) ⇌ 2 CO(2) + 2 H2O + protoporphyrinogen(2-) in the intracellular. Coproporphyrinogen:oxygen oxidoreductase(decarboxylating) (EC 1.3.3.3), encoded by Meso_2169 or Meso_4013 or Meso_4298 or MetaCyc_GI09_2206_MONOMER.
- 4 H(+) + uroporphyrinogen I ⇌ 4 CO(2) + coproporphyrinogen I in the intracellular. Uroporphyrinogen I carboxy-lyase (EC 4.1.1.37), encoded by Meso_3476 or MetaCyc_GI09_3537_MONOMER.
- 3 hydrogen peroxide + Protoporphyrin ⇌ protoporphyrinogen(2-) + 3 dioxygen in the intracellular. protoporphyrinogen-IX:oxygen oxidoreductase (EC 1.3.3.4), encoded by MetaCyc_GI09_3536_MONOMER.
- 2 H2O + NADP(+) + 131-oxo-magnesium-protoporphyrin IX 13-monomethyl ester ⇌ H(+) + dioxygen + NADPH + 131-hydroxy-magnesium-protoporphyrin IX 13-monomethyl ester in the intracellular. magnesium-protoporphyrin-IX 13-monomethyl ester,NADPH:oxygen oxidoreductase (hydroxylating) (EC 1.14.13.81), no gene assigned.
- 2 H2O + NADP(+) + divinyl protochlorophyllide a ⇌ H(+) + dioxygen + NADPH + 131-oxo-magnesium-protoporphyrin IX 13-monomethyl ester in the intracellular. magnesium-protoporphyrin-IX 13-monomethyl ester,NADPH:oxygen oxidoreductase (hydroxylating) (EC 1.14.13.81), no gene assigned.
- H2O + uroporphyrinogen III(8-) ⇌ preuroporphyrinogen(8-) in the intracellular. Hydroxymethylbilane hydro-lyase(cyclizing) (EC 4.2.1.75), encoded by Meso_3201.
- H2O + 4 porphobilinogen(1-) ⇌ 4 NH4(+) + preuroporphyrinogen(8-) in the intracellular. porphobilinogen:(4-[2-carboxyethyl]-3-[carboxymethyl]pyrrol-2-yl)methyltransferase (hydrolysing) (EC 2.5.1.61, 4.2.1.24, 4.3.1.8), encoded by Meso_3202.
- H2O + ATP + Mg(2+) + Protoporphyrin ⇌ 3 H(+) + ADP + phosphate + Mg-protoporphyrin in the intracellular. Magnesium-protoporphyrin IX chelatase (EC 6.6.1.1), encoded by MetaCyc_GI09_3645_MONOMER.
- H(+) + NADPH + monovinyl protochlorophyllide a ⇌ NADP(+) + chlorophyllide a in the intracellular. Chlorophyllide-a:NADP+ 7,8-oxidoreductase (EC 1.3.1.33), no gene assigned.
- reduced ferredoxin + 2 ATP + chlorophyllide a ⇌ oxidized ferredoxin + 2 ADP + 2 phosphate + monovinyl protochlorophyllide a in the intracellular. ATP-dependent ferredoxin:protochlorophyllide-a 7,8-oxidoreductase (EC 1.3.7.7), no gene assigned.
- H(+) + NADPH + divinyl protochlorophyllide a ⇌ NADP(+) + monovinyl protochlorophyllide a in the intracellular. chlorophyllide-a:NADP+ oxidoreductase (EC 1.3.1.33, 1.3.1.75), no gene assigned.
- ATP + L-glutamate + tRNA(Glu) ⇌ diphosphate(3-) + AMP + L-glutamyl-tRNA(Glu) in the intracellular. L-glutamate:tRNA(Glu) ligase (AMP-forming) (EC 6.1.1.17, 6.1.1.24), encoded by Meso_1535 or Meso_1645 or MetaCyc_GI09_1560_MONOMER or MetaCyc_GI09_1672_MONOMER.
- H2O + heme b + Farnesyl diphosphate ⇌ diphosphate(3-) + ferroheme o in the intracellular. protoheme IX farnesyltransferase (EC 2.5.1.-), encoded by Meso_0743 or MetaCyc_GI09_750_MONOMER.
- ferroheme o ⇌ heme a in the intracellular. R07412, encoded by Meso_1160.
- 2 H(+) + heme b ⇌ Fe(2+) + Protoporphyrin in the intracellular. protoheme ferro-lyase (protoporphyrin-forming) (EC 4.99.1.1), encoded by Meso_2724 or MetaCyc_GI09_2771_MONOMER.
- H(+) + 2 H(+) + siroheme ⇌ Fe(2+) + sirohydrochlorin in the intracellular. S-Adenosyl-L-methionine:uroporphyrin-III C-methyltransferase (EC 4.99.1.4), encoded by Meso_3989.
- H(+) + NADH(2-) + sirohydrochlorin ⇌ NAD(+) + dihydrosirohydrochlorin in the intracellular. S-Adenosyl-L-methionine:uroporphyrin-III C-methyltransferase (EC 1.3.1.76, 2.1.1.107), encoded by Meso_3989.
- 2 H(+) + flavin mononucleotide + 2 Cob(I)yrinate a,c diamide ⇌ FMNH2 + 2 cob(II)yrinic acid a,c diamide(4-) in the intracellular. cob(II)yrinic acid-a,c-diamide:FMN oxidoreductase (EC 1.16.8.1), encoded by Meso_1289.
- H2O + ATP + Co(2+) + hydrogenobyrinate a,c-diamide ⇌ 3 H(+) + ADP + phosphate + cob(II)yrinic acid a,c diamide(4-) in the intracellular. hydrogenobyrinic-acid-a,c-diamide:cobalt cobalt-ligase (ADP-forming) (EC 6.6.1.2), encoded by Meso_3069 or Meso_3071 or MetaCyc_GI09_3127_MONOMER or MetaCyc_GI09_3125_MONOMER.
- H(+) + alpha-ribazole 5'-phosphate(2-) + nicotinate ⇌ 5,6-dimethylbenzimidazole + nicotinate beta-D-ribonucleotide in the intracellular. Nicotinate-nucleotide:dimethylbenzimidazole phospho-D-ribosyltransferase (EC 2.4.2.21), encoded by Meso_1552 or MetaCyc_GI09_1578_MONOMER.
- H(+) + ATP + cob(I)alamin ⇌ triphosphate(4-) + adenosylcobalamin in the intracellular. ATP:cob(I)alamin Co-beta-adenosyltransferase (EC 2.5.1.17), encoded by MetaCyc_GI09_3086_MONOMER.
- H(+) + cob(I)inamide + ATP ⇌ triphosphate(4-) + adenosylcobinamide in the intracellular. ATP:cobinamide Cobeta-adenosyltransferase (EC 2.5.1.17), encoded by MetaCyc_GI09_3086_MONOMER.
- 2 H2O + 2 ATP + 2 L-glutamine zwitterion + hydrogenobyrinate ⇌ 2 H(+) + 2 ADP + 2 L-glutamate + 2 phosphate + hydrogenobyrinate a,c-diamide in the intracellular. R05224 (EC 6.3.5.9), encoded by MetaCyc_GI09_4655_MONOMER or MetaCyc_GI09_4615_MONOMER or MetaCyc_GI09_4259_MONOMER or MetaCyc_GI09_4426_MONOMER or MetaCyc_GI09_529_MONOMER or MetaCyc_GI09_2374_MONOMER.

Subsystem: Porphyrin and chlorophyll metabolism